One subsystem of Path2Models BMID000000141718, a genome-scale metabolic model of Rhizobium meliloti (strain 1021): 10 reactions and 15 genes.
The model assigns no subsystems; reactions are grouped by the KEGG pathway of their KEGG reaction, so a group may be only a fragment of its pathway. Arrows are two-way because the pipeline did not curate directions.

reaction | equation | compartment | EC | gene rule | PMID
5,10-Methylenetetrahydrofolate:glycine hydroxymethyltransferase | (6R)-5,10-methylenetetrahydrofolate + H2O + glycine <-> L-serine + (6S)-5,6,7,8-tetrahydrofolate | intracellular | 2.1.2.1 | SMa2135 or SMc01770 or SMa2145 or SMc02047 or SMc04148 or SMc04153 or MetaCyc_GJF6_1234_MONOMER or MetaCyc_GJF6_6167_MONOMER | -
(5-Glutamyl)-peptide:amino-acid 5-glutamyltransferase | H2O + gamma-Glutamyl-beta-cyanoalanine <-> H(+) + 3-cyano-L-alaninate + L-glutamate | intracellular | 2.3.2.2 | SM_b20585 | -
gamma-Glutamyl-beta-aminopropiononitrile amidohydrolase | H2O + gamma-glutamyl-beta-aminopropiononitrile <-> β-aminopropionitrile + L-glutamate | intracellular | 2.3.2.2 | SM_b20585 | -
RXN-5341.c | H2O + linamarin <-> beta-D-glucose + 2-hydroxy-2-methylpropanenitrile | intracellular | 3.2.1.21 | SMc03160 or MetaCyc_GJF6_2960_MONOMER | -
RXN-9674.c | beta-D-glucose + (2R)-2-hydroxy-2-methylbutanenitrile <-> lotaustralin + H2O | intracellular | 3.2.1.21 | SMc03160 or MetaCyc_GJF6_2960_MONOMER | -
RXN-9588.c | H2O + dhurrin <-> beta-D-glucose + (S)-4-hydroxymandelonitrile | intracellular | 3.2.1.-, 3.2.1.21 | SMc03160 | -
amygdalin beta-glucosidase | H2O + (R)-amygdalin <-> (R)-prunasin + D-glucopyranose | intracellular | 3.2.1.117, 3.2.1.21 | SMc03160 | -
(R)-Prunasin beta-D-glucohydrolase | H2O + (R)-prunasin <-> mandelonitrile + D-glucopyranose | intracellular | 3.2.1.118, 3.2.1.21 | SMc03160 | -
L-aspartate:ammonia ligase (AMP-forming) | H(+) + diphosphate(3-) + AMP + L-asparagine zwitterion <-> NH4(+) + ATP + L-aspartate(1-) | intracellular | 6.3.1.1, 6.3.5.4 | SM_b20481 or SM_b20652 or MetaCyc_GJF6_3898_MONOMER or MetaCyc_GJF6_4794_MONOMER | -
L-Asparagine amidohydrolase | NH4(+) + L-aspartate(1-) <-> L-asparagine zwitterion + H2O | intracellular | 3.5.1.1, 3.5.1.38, 3.5.5.4 | SM_b20481 or SM_b20652 | -

Subsystem: Cyanoamino acid metabolism